Transport, Outer Membrane in an organism or community that the file does not name
Subsystem of lane122s000521_bin.2.p (franciscozorrilla/soil_auxo), a genome-scale metabolic model of an organism or community that the file does not name. It holds 26 reactions and 10 genes.
The model file names no subsystems; reactions are grouped by the subsystem or pathway that their identifiers have in BiGG, VMH, KEGG or MetaCyc, so a group may be only a fragment of its pathway.

1. 1,4-alpha-D-glucan transport via diffusion (extracellular to periplasm) irreversible, EC 2.4.1.161
   1,4-alpha-D-glucan [extracellular space] → 1,4-alpha-D-glucan [periplasm]
   MetaNetX MNXR94694

2. 2 5 diketo D gluconate transport via diffusion  extracellular to periplasm
   2,5-diketo-D-gluconate [extracellular space] ⇌ 2,5-diketo-D-gluconate [periplasm]

3. 3-methylbutanoic acid transport via diffusion (extracellular to periplasm)
   3-Methylbutanoic acid [extracellular space] ⇌ 3-Methylbutanoic acid [periplasm]
   Genes: NODE_27_length_57600_cov_10_960624_28 or NODE_4_length_347019_cov_11_498882_221
   MetaNetX MNXR94918

4. 4-hydroxybenzaldehyde transport via diffusion (extracellular to periplasm)
   4-Hydroxybenzaldehyde [extracellular space] ⇌ 4-Hydroxybenzaldehyde [periplasm]
   Genes: NODE_27_length_57600_cov_10_960624_28 or NODE_4_length_347019_cov_11_498882_221
   MetaNetX MNXR95006

5. Adenosine transport via diffusion (extracellular to periplasm)
   Adenosine [extracellular space] ⇌ Adenosine [periplasm]
   MetaNetX MNXR95460

6. Arsenate transporter (extracellular to periplasm)
   Arsenate [extracellular space] ⇌ Arsenate [periplasm]
   Genes: NODE_27_length_57600_cov_10_960624_28 or NODE_4_length_347019_cov_11_498882_221
   MetaNetX MNXR96076

7. Benzoate transport via diffusion (extracellular to periplasm)
   Benzoate [extracellular space] ⇌ Benzoate [periplasm]
   Genes: NODE_27_length_57600_cov_10_960624_28 or NODE_4_length_347019_cov_11_498882_221
   Rhea 32811, 32812; MetaNetX MNXR96370

8. Chloramphenicol transport via TolC system
   Chloramphenicol [periplasm] + H+ [periplasm] → Chloramphenicol [extracellular space] + H+ [cytosol]
   Genes: NODE_1_length_999778_cov_11_915455_782 and NODE_32_length_27403_cov_10_506002_18 and NODE_32_length_27403_cov_10_506002_19
   MetaNetX MNXR96809

9. Doxorubicin transport via TolC system
   Doxorubicin [periplasm] + H+ [periplasm] → Doxorubicin [extracellular space] + H+ [cytosol]
   Genes: NODE_1_length_999778_cov_11_915455_782 and NODE_32_length_27403_cov_10_506002_18 and NODE_32_length_27403_cov_10_506002_19
   MetaNetX MNXR97761

10. Ferric-dicitrate transport via ton system (extracellular)
   Fe(III)dicitrate [extracellular space] + H+ [periplasm] → Fe(III)dicitrate [periplasm] + H+ [cytosol]
   Genes: NODE_28_length_51998_cov_12_058878_26 and NODE_28_length_51998_cov_12_058878_27
   MetaNetX MNXR99509

11. Fe(III)hydroxamine transport via ton system (extracellular)
   Fe(III)hydroxamate [extracellular space] + H+ [periplasm] → Fe(III)hydroxamate [periplasm] + H+ [cytosol]
   Genes: (NODE_28_length_51998_cov_12_058878_26 and NODE_28_length_51998_cov_12_058878_27) or (NODE_28_length_51998_cov_12_058878_26 and NODE_28_length_51998_cov_12_058878_27 and NODE_2_length_593459_cov_11_790907_364) or (NODE_28_length_51998_cov_12_058878_26 and NODE_28_length_51998_cov_12_058878_27 and NODE_8_length_257819_cov_11_309069_131)
   MetaNetX MNXR99521

12. Fe-enterobactin transport via ton system (extracellular)
   Fe-enterobactin [extracellular space] + H+ [periplasm] → Fe-enterobactin [periplasm] + H+ [cytosol]
   Genes: (NODE_28_length_51998_cov_12_058878_26 and NODE_28_length_51998_cov_12_058878_27) or (NODE_12_length_190398_cov_11_565807_146 and NODE_28_length_51998_cov_12_058878_26 and NODE_28_length_51998_cov_12_058878_27)
   MetaNetX MNXR99549

13. Ferroxamine transport via ton system (extracellular)
   Generic ferrioxamine-Fe-III [extracellular space] + H+ [periplasm] → Generic ferrioxamine-Fe-III [periplasm] + H+ [cytosol]
   Genes: (NODE_28_length_51998_cov_12_058878_26 and NODE_28_length_51998_cov_12_058878_27) or (NODE_28_length_51998_cov_12_058878_26 and NODE_28_length_51998_cov_12_058878_27 and NODE_2_length_593459_cov_11_790907_364) or (NODE_28_length_51998_cov_12_058878_26 and NODE_28_length_51998_cov_12_058878_27 and NODE_8_length_257819_cov_11_309069_131)
   MetaNetX MNXR143102

14. Fusidic acid transport via TolC system
   Fusidic acid [periplasm] + H+ [periplasm] → Fusidic acid [extracellular space] + H+ [cytosol]
   Genes: NODE_1_length_999778_cov_11_915455_782 and NODE_32_length_27403_cov_10_506002_18 and NODE_32_length_27403_cov_10_506002_19
   MetaNetX MNXR99718

15. Guanine transport via diffusion (extracellular to periplasm)
   Guanine [extracellular space] ⇌ Guanine [periplasm]
   Genes: NODE_27_length_57600_cov_10_960624_28 or NODE_4_length_347019_cov_11_498882_221
   MetaNetX MNXR100465

16. L-cysteate transport via ABC system  (extracellular to periplasm)
   L-Cysteate [extracellular space] ⇌ L-Cysteate [periplasm]
   Genes: NODE_27_length_57600_cov_10_960624_28 or NODE_4_length_347019_cov_11_498882_221
   MetaNetX MNXR101035

17. Maltohexaose transport via diffusion (extracellular to periplasm) irreversible
   Maltohexaose [extracellular space] → Maltohexaose [periplasm]
   MetaNetX MNXR101354

18. Oxalate:Formate antiporter (extracellular to periplasm)
   Oxalate [extracellular space] ⇌ Oxalate [periplasm]
   Genes: NODE_27_length_57600_cov_10_960624_28 or NODE_4_length_347019_cov_11_498882_221
   MetaNetX MNXR102238

19. Protoheme transport irreversible out via diffusion (periplasm to extracellular)
   Protoheme [periplasm] → Protoheme [extracellular space]
   MetaNetX MNXR102625

20. Propanol transport via diffusion (extracellular to periplasm)
   1-Propanol [extracellular space] ⇌ 1-Propanol [periplasm]
   Genes: NODE_27_length_57600_cov_10_960624_28 or NODE_4_length_347019_cov_11_498882_221
   MetaNetX MNXR103125

21. Pentanoate transport via diffusion (extracellular to periplasm)
   Pentanoate [extracellular space] ⇌ Pentanoate [periplasm]
   Genes: NODE_27_length_57600_cov_10_960624_28 or NODE_4_length_347019_cov_11_498882_221
   MetaNetX MNXR103320

22. Salmochelin S4 Fe III transport via ton system extracellular
   H+ [periplasm] + Salmochelin-S4-Fe-III [extracellular space] → H+ [cytosol] + Salmochelin-S4-Fe-III [periplasm]
   Genes: (NODE_28_length_51998_cov_12_058878_26 and NODE_28_length_51998_cov_12_058878_27) or (NODE_12_length_190398_cov_11_565807_146 and NODE_28_length_51998_cov_12_058878_26 and NODE_28_length_51998_cov_12_058878_27)
   MetaNetX MNXR104258

23. Tetracycline transport via TolC system
   H+ [periplasm] + Tetracycline [periplasm] → H+ [cytosol] + Tetracycline [extracellular space]
   Genes: NODE_1_length_999778_cov_11_915455_782 and NODE_32_length_27403_cov_10_506002_18 and NODE_32_length_27403_cov_10_506002_19
   MetaNetX MNXR104977

24. Uridine transport via diffusion (extracellular to periplasm)
   Uridine [extracellular space] ⇌ Uridine [periplasm]
   MetaNetX MNXR105165

25. Novobiocin transport via diffusion (extracellular to periplasm)
   Novobiocin [extracellular space] ⇌ Novobiocin [periplasm]
   Genes: none (spontaneous)
   Rhea 35175, 35176; MetaNetX MNXR102008

26. Novobiocin transport via TolC system
   H+ [periplasm] + Novobiocin [periplasm] → H+ [cytosol] + Novobiocin [extracellular space]
   Genes: NODE_1_length_999778_cov_11_915455_782 and NODE_32_length_27403_cov_10_506002_18 and NODE_32_length_27403_cov_10_506002_19
   MetaNetX MNXR102009

Genes: NODE_27_length_57600_cov_10_960624_28, NODE_4_length_347019_cov_11_498882_221, NODE_1_length_999778_cov_11_915455_782, NODE_32_length_27403_cov_10_506002_18, NODE_32_length_27403_cov_10_506002_19, NODE_28_length_51998_cov_12_058878_26, NODE_28_length_51998_cov_12_058878_27, NODE_2_length_593459_cov_11_790907_364, NODE_8_length_257819_cov_11_309069_131, NODE_12_length_190398_cov_11_565807_146